Arginine and proline metabolism in an organism or community that the file does not name
Subsystem of NdisplodereJUm2807 (maureencarey/paradigm), a genome-scale metabolic model of an organism or community that the file does not name. It holds 3 reactions and 3 genes.
The model file names no subsystems; reactions are grouped by the subsystem or pathway that their identifiers have in BiGG, VMH, KEGG or MetaCyc, so a group may be only a fragment of its pathway.

1. Spermidine acetyltransferase, EC 2.3.1.57
   Acetyl-CoA + Spermidine => N1-Acetylspermidine + CoA + H+  (cytoplasm)
   Genes: NEDG_00241-t36_1-p1

2. Aminopeptidase (pro-gly)
   H2O + L-Prolinylglycine => Glycine + L-Proline  (cytoplasm)
   Genes: NEDG_01302-t36_1-p1

3. Deoxyhypusine synthase  cytosolicmitochondrial
   H2O + Ubiquinone 6 + Spermidine => 1 3 Diaminopropane + 4-Aminobutanal + Ubiquinol 6  (cytoplasm)
   Genes: NEDG_01882-t36_1-p1